One subsystem of Path2Models BMID000000141031, a genome-scale metabolic model of Bacillus thuringiensis serovar chinensis CT-43: 24 reactions and 17 genes.
The model assigns no subsystems; reactions are grouped by the KEGG pathway of their KEGG reaction, so a group may be only a fragment of its pathway. Arrows are two-way because the pipeline did not curate directions.

1. R03898, EC 4.2.1.35
   H2O + citraconate(2-) <=> D-erythro-3-methylmalate(2-)  (intracellular)
   Genes: CT43_CH1331 or CT43_CH1332

2. (2R,3S)-3-methylmalate:NAD+ oxidoreductase, EC 1.1.1.85, 1.1.1.n5
   NADH(2-) + CO(2) + 2-oxobutanoate <=> D-erythro-3-methylmalate(2-) + NAD(+)  (intracellular)
   Genes: CT43_CH1330

3. L-leucine:NAD+ oxidoreductase (deaminating), EC 1.4.1.9
   H(+) + NADH(2-) + NH4(+) + 4-methyl-2-oxopentanoate <=> L-leucine zwitterion + H2O + NAD(+)  (intracellular)
   Genes: CT43_CH4178 or CT43_CH1325 or CT43_CH1711

4. L-Leucine:2-oxoglutarate aminotransferase, EC 2.6.1.42, 2.6.1.6, 2.6.1.67
   4-methyl-2-oxopentanoate + L-glutamate <=> L-leucine zwitterion + 2-oxoglutarate  (intracellular)
   Genes: CT43_CH1325 or CT43_CH1711 or CT43_CH4178

5. L-Valine:2-oxoglutarate aminotransferase, EC 2.6.1.42, 2.6.1.6
   3-methyl-2-oxobutanoate + L-glutamate <=> L-valine zwitterion + 2-oxoglutarate  (intracellular)
   Genes: CT43_CH1325 or CT43_CH1711 or CT43_CH4178

6. L-Isoleucine:2-oxoglutarate aminotransferase, EC 2.6.1.42, 2.6.1.67
   2-oxoglutarate + L-isoleucine zwitterion <=> (S)-3-methyl-2-oxovalerate + L-glutamate  (intracellular)
   Genes: CT43_CH1325 or CT43_CH1711 or CT43_CH4178

7. (R)-2,3-Dihydroxy-3-methylpentanoate hydro-lyase, EC 4.2.1.9
   H2O + (S)-3-methyl-2-oxovalerate <=> (2R,3R)-2,3-dihydroxy-3-methylpentanoate  (intracellular)
   Genes: CT43_CH1715

8. (R)-2,3-Dihydroxy-3-methylpentanoate:NADP+ oxidoreductase (isomerizing), EC 1.1.1.86
   H(+) + (R)-3-hydroxy-3-methyl-2-oxopentanoate + NADPH <=> (2R,3R)-2,3-dihydroxy-3-methylpentanoate + NADP(+)  (intracellular)
   Genes: CT43_CH1328 or CT43_CH1714

9. (R)-2,3-Dihydroxy-3-methylbutanoate:NADP+ oxidoreductase (isomerizing), EC 1.1.1.86
   H(+) + 3-hydroxy-3-methyl-2-oxobutanoate + NADPH <=> NADP(+) + 2,3-dihydroxy-3-methylbutanoate  (intracellular)
   Genes: CT43_CH1328 or CT43_CH1714

10. 2,3-Dihydroxy-3-methylbutanoate hydro-lyase, EC 4.2.1.9
   2,3-dihydroxy-3-methylbutanoate <=> H2O + 3-methyl-2-oxobutanoate  (intracellular)
   Genes: CT43_CH1715

11. acetyl-CoA:3-methyl-2-oxobutanoate C-acetyltransferase (thioester-hydrolysing, carboxymethyl-forming), EC 2.3.3.13, 4.1.3.12
   H2O + acetyl-CoA(4-) + 3-methyl-2-oxobutanoate <=> H(+) + CoA + (2S)-2-isopropylmalate(2-)  (intracellular)
   Genes: CT43_CH1329

12. 2-Isopropylmalate hydro-lyase, EC 4.2.1.33
   (2S)-2-isopropylmalate(2-) <=> 2-isopropylmaleate(2-) + H2O  (intracellular)
   Genes: CT43_CH1331 or CT43_CH1332

13. 3-Isopropylmalate hydro-lyase, EC 4.2.1.33
   (2R,3S)-3-isopropylmalate(2-) <=> 2-isopropylmaleate(2-) + H2O  (intracellular)
   Genes: CT43_CH1331 or CT43_CH1332

14. L-Valine:NAD+ oxidoreductase(deaminating), EC 1.4.1.23, 1.4.1.9
   H(+) + NADH(2-) + NH4(+) + 3-methyl-2-oxobutanoate <=> L-valine zwitterion + H2O + NAD(+)  (intracellular)
   Genes: CT43_CH4178 or CT43_CH1325 or CT43_CH1711

15. 3-Isopropylmalate:NAD+ oxidoreductase, EC 1.1.1.85
   H(+) + NADH(2-) + (2S)-2-isopropyl-3-oxosuccinate(2-) <=> NAD(+) + (2R,3S)-3-isopropylmalate(2-)  (intracellular)
   Genes: CT43_CH1330

16. L-Isoleucine:NAD+ oxidoreductase(deaminating), EC 1.4.1.9
   H2O + L-isoleucine zwitterion + NAD(+) <=> H(+) + NADH(2-) + NH4(+) + (S)-3-methyl-2-oxovalerate  (intracellular)
   Genes: CT43_CH4178 or CT43_CH1325 or CT43_CH1711

17. L-threonine ammonia-lyase (2-oxobutanoate-forming), EC 4.3.1.19
   NH4(+) + 2-oxobutanoate <=> L-threonine zwitterion  (intracellular)
   Genes: CT43_CH1716 or CT43_CH2376

18. L-Valine:pyruvate aminotransferase, EC 2.6.1.66
   3-methyl-2-oxobutanoate + L-alanine zwitterion <=> L-valine zwitterion + pyruvate  (intracellular)
   Genes: CT43_CH1325 or CT43_CH1711 or CT43_CH4178

19. pyruvate:2-oxobutanoate acetaldehydetransferase (decarboxylating), EC 2.2.1.6, 4.1.3.18
   H(+) + 2-oxobutanoate + pyruvate <=> (S)-2-hydroxy-2-ethyl-3-oxobutanoate + CO(2)  (intracellular)
   Genes: CT43_CH0836 or CT43_CH1326 or CT43_CH1327 or CT43_CH1712 or CT43_CH1713

20. (S)-2-Aceto-2-hydroxybutanoate:NADP+ oxidoreductase (isomerizing), EC 1.1.1.86, 5.4.99.3
   (S)-2-hydroxy-2-ethyl-3-oxobutanoate <=> (R)-3-hydroxy-3-methyl-2-oxopentanoate  (intracellular)
   Genes: CT43_CH1328 or CT43_CH1714

21. pyruvate:pyruvate acetaldehydetransferase (decarboxylating), EC 2.2.1.6, 4.1.3.18
   H(+) + 2 pyruvate <=> CO(2) + 2-acetyllactate  (intracellular)
   Genes: CT43_CH0836 or CT43_CH1326 or CT43_CH1327 or CT43_CH1712 or CT43_CH1713

22. 2-Acetolactate methylmutase, EC 1.1.1.86, 5.4.99.3
   3-hydroxy-3-methyl-2-oxobutanoate <=> 2-acetyllactate  (intracellular)
   Genes: CT43_CH1328 or CT43_CH1714

23. R01652, EC 1.1.1.85
   H(+) + (2S)-2-isopropyl-3-oxosuccinate(2-) <=> CO(2) + 4-methyl-2-oxopentanoate  (intracellular)
   Genes: CT43_CH1330

24. (R)-2-Methylmalate hydro-lyase, EC 4.2.1.35
   H2O + citraconate(2-) <=> D-citramalate(2-)  (intracellular)
   Genes: CT43_CH1331 or CT43_CH1332

Genes: CT43_CH1716, CT43_CH2376, CT43_CH4178, CT43_CH1325, CT43_CH1711, CT43_CH1331, CT43_CH1332, CT43_CH1330, CT43_CH1328, CT43_CH1714, CT43_CH1329, CT43_CH1715, CT43_CH0836, CT43_CH1326, CT43_CH1327, CT43_CH1712, CT43_CH1713

Subsystem: Valine, leucine and isoleucine biosynthesis